Rectum.out.p_ctg.gfa.seq.fa.len.circular.fa.122 (ParkinsonLab/ChickenGIT_modeling): adenine and adenosine salvage I
Organism: an organism or community that the file does not name
11 reactions and 2 genes.

reaction | equation | compartment | EC | gene rule | PMID
Adenosine:phosphate alpha-D-ribosyltransferase | Phosphate + Adenosine <-> Ribose 1-phosphate + Adenine | cytosol | 2.4.2.1 | Rectum_out_p_ctg_gfa_seq_fa_len_circular_306242_305541 | -
Deoxyadenosine:orthophosphate ribosyltransferase | Phosphate + Deoxyadenosine <-> Adenine + deoxyribose-1-phosphate | cytosol | 2.4.2.1 | Rectum_out_p_ctg_gfa_seq_fa_len_circular_306242_305541 | -
Deoxyguanosine:orthophosphate ribosyltransferase | Phosphate + Deoxyguanosine <-> deoxyribose-1-phosphate + Guanine | cytosol | 2.4.2.2, 2.4.2.4 | Rectum_out_p_ctg_gfa_seq_fa_len_circular_1461317_1460079 or Rectum_out_p_ctg_gfa_seq_fa_len_circular_306242_305541 | -
guanosine:phosphate alpha-D-ribosyltransferase | Phosphate + Guanosine <-> Ribose 1-phosphate + Guanine | cytosol | 2.4.2.1 | Rectum_out_p_ctg_gfa_seq_fa_len_circular_306242_305541 | -
inosine:phosphate alpha-D-ribosyltransferase | Phosphate + Inosine <-> Ribose 1-phosphate + HYXN | cytosol | 2.4.2.1 | Rectum_out_p_ctg_gfa_seq_fa_len_circular_306242_305541 | -
Deoxyinosine:orthophosphate ribosyltransferase | Phosphate + Deoxyinosine <-> deoxyribose-1-phosphate + HYXN | cytosol | 2.4.2.2, 2.4.2.4 | Rectum_out_p_ctg_gfa_seq_fa_len_circular_1461317_1460079 or Rectum_out_p_ctg_gfa_seq_fa_len_circular_306242_305541 | -
deoxyuridine:orthophosphate 2-deoxy-D-ribosyltransferase | Phosphate + Deoxyuridine <-> Uracil + deoxyribose-1-phosphate | cytosol | 2.4.2.2, 2.4.2.4 | Rectum_out_p_ctg_gfa_seq_fa_len_circular_1461317_1460079 or Rectum_out_p_ctg_gfa_seq_fa_len_circular_306242_305541 | -
purine-nucleoside:phosphate ribosyltransferase | Phosphate + Nebularine <-> Ribose 1-phosphate + Purine | cytosol | 2.4.2.1 | Rectum_out_p_ctg_gfa_seq_fa_len_circular_306242_305541 | -
N-Ribosylnicotinamide:orthophosphate ribosyltransferase | Phosphate + N-Ribosylnicotinamide -> H+ + Ribose 1-phosphate + Nicotinamide | cytosol | 2.4.2.1 | Rectum_out_p_ctg_gfa_seq_fa_len_circular_306242_305541 | -
Nicotinate D-ribonucleoside:orthophosphate ribosyltransferase | Phosphate + Nicotinate D-ribonucleoside -> H+ + Ribose 1-phosphate + Niacin | cytosol | 2.4.2.1 | Rectum_out_p_ctg_gfa_seq_fa_len_circular_306242_305541 | -
Xanthosine:orthophosphate ribosyltransferase | Phosphate + Xanthosine -> Ribose 1-phosphate + XAN | cytosol | 2.4.2.1 | Rectum_out_p_ctg_gfa_seq_fa_len_circular_306242_305541 | -